Pathway: Phenylalanine, tyrosine and tryptophan biosynthesis - Arsenophonus endosymbiont of Aleurodicus dispersus
KEGG pathway aen00400
Organism: Arsenophonus endosymbiont of Aleurodicus dispersus (Prokaryotes > Bacteria > Enterobacteria > Arsenophonus)
The steps and any description are KEGG's general ones. This genome's genes are matched to them by orthology.
Only part of this genome's gene assignments is listed here.
Class: Metabolism > Amino acid metabolism

[Reactions]
  Shikimate => Shikimate 3-phosphate. ATP + Shikimate <=> ADP + Shikimate 3-phosphate (R02412, EC 2.7.1.71). Catalysed by shikimate kinase: aroK (ARADI_0640).
